Path2Models BMID000000142625: Fatty acid biosynthesis
Organism: Staphylococcus aureus (strain TW20 / 0582)
43 reactions and 14 genes.
The model assigns no subsystems; reactions are grouped by the KEGG pathway of their KEGG reaction, so a group may be only a fragment of its pathway. Arrows are two-way because the pipeline did not curate directions.

1. R07765 (MNXR1839_i), EC 1.3.1.93
   H(+) + NADH(2-) + (2E)-Octadecenoyl-[acp] <-> Octadecanoyl-[acyl-carrier protein] + NAD(+)  (intracellular)
   Genes: SATW20_10080
   KEGG R07765

2. Hexadecanoyl-[acyl-carrier protein]:malonyl-CoA C-acyltransferase(decarboxylating, oxoacyl- and enoyl-reducing) (MNXR1835_i), EC 1.3.1.9, 2.3.1.86
   H(+) + NADH(2-) + trans-Hexadec-2-enoyl-[acp] <-> NAD(+) + palmitoyl-[acyl-carrier protein]  (intracellular)
   Genes: SATW20_10080
   KEGG R04969

3. R07762 (MNXR36453_i), EC 2.3.1.179, 2.3.1.199, 2.3.1.41
   CO(2) + 3-Oxostearoyl-[acp] + holo-[acyl-carrier protein] <-> carboxyacetyl-[acyl-carrier protein] + palmitoyl-[acyl-carrier protein]  (intracellular)
   Genes: SATW20_09830
   KEGG R07762

4. Hexadecanoyl-[acyl-carrier protein:malonyl-CoA C-acyltransferase(decarboxylating, oxoacyl- and enoyl-reducing and thioester-hydrolysing) (MNXR1836_i), EC 1.3.1.10, 2.3.1.85
   H(+) + trans-Hexadec-2-enoyl-[acp] + NADPH <-> NADP(+) + palmitoyl-[acyl-carrier protein]  (intracellular)
   Genes: SATW20_10080
   KEGG R04970

5. R07763 (MNXR192_i), EC 1.1.1.100
   H(+) + 3-Oxostearoyl-[acp] + NADPH <-> 3-Hydroxyoctadecanoyl-[acp] + NADP(+)  (intracellular)
   Genes: SATW20_12250 or SATW20_12740
   KEGG R07763

6. R07764 (MNXR148_i), EC 4.2.1.134
   H2O + (2E)-Octadecenoyl-[acp] <-> 3-Hydroxyoctadecanoyl-[acp]  (intracellular)
   Genes: SATW20_22370
   KEGG R07764

7. (3R)-3-Hydroxypalmitoyl-[acyl-carrier-protein]:NADP+ oxidoreductase (MNXR190_i), EC 1.1.1.100, 2.3.1.85, 2.3.1.86
   H(+) + 3-oxopalmitoyl-[acyl-carrier protein] + NADPH <-> (3R)-3-Hydroxypalmitoyl-[acyl-carrier protein] + NADP(+)  (intracellular)
   Genes: SATW20_12250 or SATW20_12740
   KEGG R04543

8. (3R)-3-Hydroxypalmitoyl-[acyl-carrier-protein] hydro-lyase (MNXR146_i), EC 2.3.1.85, 2.3.1.86, 4.2.1.59, 4.2.1.61
   H2O + trans-Hexadec-2-enoyl-[acp] <-> (3R)-3-Hydroxypalmitoyl-[acyl-carrier protein]  (intracellular)
   Genes: SATW20_22370
   KEGG R04544

9. (3R)-3-Hydroxytetradecanoyl-[acyl-carrier-protein]:NADP+ oxidoreductase (MNXR188_i), EC 1.1.1.100, 2.3.1.85, 2.3.1.86
   H(+) + 3-Oxotetradecanoyl-[acp] + NADPH <-> (3R)-3-Hydroxytetradecanoyl-[acyl-carrier protein] + NADP(+)  (intracellular)
   Genes: SATW20_12250 or SATW20_12740
   KEGG R04566

10. (3R)-3-Hydroxypalmitoyl-[acyl-carrier-protein] hydro-lyase (MNXR144_i), EC 2.3.1.85, 2.3.1.86, 4.2.1.59, 4.2.1.61
   H2O + trans-Tetradec-2-enoyl-[acp] <-> (3R)-3-Hydroxytetradecanoyl-[acyl-carrier protein]  (intracellular)
   Genes: SATW20_22370
   KEGG R04568

11. (3R)-3-Hydroxydodecanoyl-[acyl-carrier-protein]:NADP+ oxidoreductase (MNXR186_i), EC 1.1.1.100, 2.3.1.85, 2.3.1.86
   H(+) + 3-Oxododecanoyl-[acp] + NADPH <-> (R)-3-Hydroxydodecanoyl-[acp] + NADP(+)  (intracellular)
   Genes: SATW20_12250 or SATW20_12740
   KEGG R04964

12. (3R)-3-Hydroxybutanoyl-[acyl-carrier-protein] hydro-lyase (MNXR142_i), EC 2.3.1.85, 2.3.1.86, 4.2.1.58, 4.2.1.59, 4.2.1.60, 4.2.1.61
   H2O + trans-Dodec-2-enoyl-[acp] <-> (R)-3-Hydroxydodecanoyl-[acp]  (intracellular)
   Genes: SATW20_22370
   KEGG R04965

13. (3R)-3-Hydroxydecanoyl-[acyl-carrier-protein]:NADP+ oxidoreductase (MNXR185_i), EC 1.1.1.100, 2.3.1.85, 2.3.1.86
   H(+) + 3-Oxodecanoyl-[acp] + NADPH <-> (3R)-3-Hydroxydecanoyl-[acyl-carrier protein] + NADP(+)  (intracellular)
   Genes: SATW20_12250 or SATW20_12740
   KEGG R04534

14. (3R)-3-Hydroxybutanoyl-[acyl-carrier-protein] hydro-lyase (MNXR141_i), EC 2.3.1.85, 2.3.1.86, 4.2.1.58, 4.2.1.59, 4.2.1.60, 4.2.1.61
   H2O + trans-Dec-2-enoyl-[acp] <-> (3R)-3-Hydroxydecanoyl-[acyl-carrier protein]  (intracellular)
   Genes: SATW20_22370
   KEGG R04535

15. (3R)-3-Hydroxyoctanoyl-[acyl-carrier-protein]:NADP+ oxidoreductase (MNXR196_i), EC 1.1.1.100, 2.3.1.85, 2.3.1.86
   H(+) + 3-Oxooctanoyl-[acp] + NADPH <-> (3R)-3-Hydroxyoctanoyl-[acyl-carrier protein] + NADP(+)  (intracellular)
   Genes: SATW20_12250 or SATW20_12740
   KEGG R04536

16. (3R)-3-Hydroxybutanoyl-[acyl-carrier-protein] hydro-lyase (MNXR152_i), EC 2.3.1.85, 2.3.1.86, 4.2.1.58, 4.2.1.59, 4.2.1.61
   H2O + trans-Oct-2-enoyl-[acp] <-> (3R)-3-Hydroxyoctanoyl-[acyl-carrier protein]  (intracellular)
   Genes: SATW20_22370
   KEGG R04537

17. (3R)-3-Hydroxyhexanoyl-[acyl-carrier-protein]:NADP+ oxidoreductase (MNXR195_i), EC 1.1.1.100, 2.3.1.85, 2.3.1.86
   H(+) + 3-Oxohexanoyl-[acp] + NADPH <-> (R)-3-Hydroxyhexanoyl-[acp] + NADP(+)  (intracellular)
   Genes: SATW20_12250 or SATW20_12740
   KEGG R04953

18. (3R)-3-Hydroxybutanoyl-[acyl-carrier-protein] hydro-lyase (MNXR151_i), EC 2.3.1.85, 2.3.1.86, 4.2.1.58, 4.2.1.59
   H2O + trans-Hex-2-enoyl-[acp] <-> (R)-3-Hydroxyhexanoyl-[acp]  (intracellular)
   Genes: SATW20_22370
   KEGG R04954

19. (3R)-3-Hydroxybutanoyl-[acyl-carrier protein]:NADP+ oxidoreductase (MNXR15709_i), EC 1.1.1.100, 2.3.1.85, 2.3.1.86
   H(+) + acetoacetyl-[acyl-carrier protein] + NADPH <-> NADP(+) + (3R)-3-Hydroxybutanoyl-[acyl-carrier protein]  (intracellular)
   Genes: SATW20_12250 or SATW20_12740
   KEGG R04533

20. (3R)-3-Hydroxybutanoyl-[acyl-carrier-protein] hydro-lyase (MNXR7646_i), EC 4.2.1.58, 4.2.1.59
   H2O + But-2-enoyl-[acyl-carrier protein] <-> (3R)-3-Hydroxybutanoyl-[acyl-carrier protein]  (intracellular)
   Genes: SATW20_22370
   KEGG R04428

21. Tetradecanoyl-[acyl-carrier protein]:malonyl-CoA C-acyltransferase(decarboxylating, oxoacyl- and enoyl-reducing and thioester-hydrolysing) (MNXR1832_i), EC 1.3.1.10, 2.3.1.85
   H(+) + trans-Tetradec-2-enoyl-[acp] + NADPH <-> NADP(+) + myristoyl-[acyl-carrier protein]  (intracellular)
   Genes: SATW20_10080
   KEGG R04967

22. Tetradecanoyl-[acyl-carrier protein]:malonyl-[acyl-carrier-protein] C-acyltransferase (decarboxylating) (MNXR36129_i), EC 2.3.1.179, 2.3.1.180, 2.3.1.41, 2.3.1.85, 2.3.1.86
   CO(2) + 3-oxopalmitoyl-[acyl-carrier protein] + holo-[acyl-carrier protein] <-> carboxyacetyl-[acyl-carrier protein] + myristoyl-[acyl-carrier protein]  (intracellular)
   Genes: SATW20_09830
   KEGG R04968

23. Acyl-[acyl-carrier-protein]:malonyl-[acyl-carrier-protein] C-acyltransferase (decarboxylating) (MNXR36022_i), EC 2.3.1.179, 2.3.1.180, 2.3.1.41, 2.3.1.85, 2.3.1.86
   acetyl-[acyl-carrier protein] + carboxyacetyl-[acyl-carrier protein] <-> acetoacetyl-[acyl-carrier protein] + CO(2) + holo-[acyl-carrier protein]  (intracellular)
   Genes: SATW20_09820 or SATW20_09830
   KEGG R04355

24. acetyl-CoA:[acyl-carrier-protein] S-acetyltransferase (MNXR35617_i), EC 2.3.1.179, 2.3.1.180, 2.3.1.38, 2.3.1.41, 2.3.1.85, 2.3.1.86
   CoA + acetyl-[acyl-carrier protein] <-> acetyl-CoA(4-) + holo-[acyl-carrier protein]  (intracellular)
   Genes: SATW20_09820
   KEGG R01624

25. dodecanoyl-[acyl-carrier-protein]:malonyl-[acyl-carrier-protein] C-acyltransferase (decarboxylating) (MNXR54913_i), EC 2.3.1.179, 2.3.1.180, 2.3.1.41, 2.3.1.85, 2.3.1.86
   CO(2) + 3-Oxotetradecanoyl-[acp] + holo-[acyl-carrier protein] <-> carboxyacetyl-[acyl-carrier protein] + a dodecanoyl-[acp]  (intracellular)
   Genes: SATW20_09830
   KEGG R04726

26. Dodecanoyl-[acyl-carrier protein]:malonyl-CoA C-acyltransferase(decarboxylating, oxoacyl- and enoyl-reducing) (MNXR55308_i), EC 1.3.1.9, 2.3.1.86
   H(+) + NADH(2-) + trans-Dodec-2-enoyl-[acp] <-> a dodecanoyl-[acp] + NAD(+)  (intracellular)
   Genes: SATW20_10080
   KEGG R04724

27. Dodecanoyl-[acyl-carrier protein]: malonyl-CoA C-acyltransferase(decarboxylating, oxoacyl- and enoyl-reducing and thioester-hydrolysing) (MNXR55309_i), EC 1.3.1.10, 2.3.1.85
   H(+) + trans-Dodec-2-enoyl-[acp] + NADPH <-> NADP(+) + a dodecanoyl-[acp]  (intracellular)
   Genes: SATW20_10080
   KEGG R04725

28. Decanoyl-[acyl-carrier protein]:malonyl-CoA C-acyltransferase(decarboxylating, oxoacyl- and enoyl-reducing and thioester-hydrolysing) (MNXR1826_i), EC 1.3.1.10, 2.3.1.85
   H(+) + trans-Dec-2-enoyl-[acp] + NADPH <-> decanoyl-[acyl-carrier protein] + NADP(+)  (intracellular)
   Genes: SATW20_10080
   KEGG R04962

29. Decanoyl-[acyl-carrier protein]:malonyl-[acyl-carrier-protein] C-acyltransferase (decarboxylating) (MNXR36128_i), EC 2.3.1.179, 2.3.1.180, 2.3.1.41, 2.3.1.85, 2.3.1.86
   CO(2) + 3-Oxododecanoyl-[acp] + holo-[acyl-carrier protein] <-> decanoyl-[acyl-carrier protein] + carboxyacetyl-[acyl-carrier protein]  (intracellular)
   Genes: SATW20_09830
   KEGG R04963

30. Decanoyl-[acyl-carrier protein]:malonyl-CoA C-acyltransferase(decarboxylating, oxoacyl- and enoyl-reducing) (MNXR1825_i), EC 1.3.1.9, 2.3.1.86
   H(+) + NADH(2-) + trans-Dec-2-enoyl-[acp] <-> decanoyl-[acyl-carrier protein] + NAD(+)  (intracellular)
   Genes: SATW20_10080
   KEGG R04961

31. Tetradecanoyl-[acyl-carrier protein]:malonyl-CoA C-acyltransferase(decarboxylating, oxoacyl- and enoyl-reducing) (MNXR1831_i), EC 1.3.1.9, 2.3.1.86
   H(+) + NADH(2-) + trans-Tetradec-2-enoyl-[acp] <-> myristoyl-[acyl-carrier protein] + NAD(+)  (intracellular)
   Genes: SATW20_10080
   KEGG R04966

32. Octanoyl-[acyl-carrier protein]:malonyl-CoA C-acyltransferase(decarboxylating, oxoacyl- and enoyl-reducing) (MNXR1847_i), EC 1.3.1.9, 2.3.1.86
   H(+) + NADH(2-) + trans-Oct-2-enoyl-[acp] <-> NAD(+) + octanoyl-[acyl-carrier protein]  (intracellular)
   Genes: SATW20_10080
   KEGG R04958

33. Hexanoyl-[acyl-carrier protein]:malonyl-CoA C-acyltransferase(decarboxylating, oxoacyl- and enoyl-reducing) (MNXR1845_i), EC 1.3.1.9, 2.3.1.86
   H(+) + NADH(2-) + trans-Hex-2-enoyl-[acp] <-> Hexanoyl-[acp] + NAD(+)  (intracellular)
   Genes: SATW20_10080
   KEGG R04955

34. hexanoyl-[acyl-carrier protein]:malonyl-[acyl-carrier-protein] C-acyltransferase (decarboxylating) (MNXR36126_i), EC 2.3.1.179, 2.3.1.180, 2.3.1.41, 2.3.1.85, 2.3.1.86
   CO(2) + 3-Oxooctanoyl-[acp] + holo-[acyl-carrier protein] <-> carboxyacetyl-[acyl-carrier protein] + Hexanoyl-[acp]  (intracellular)
   Genes: SATW20_09830
   KEGG R04957

35. Hexanoyl-[acyl-carrier protein]:oxoacyl- and enoyl-reducing and thioester-hydrolysing) (MNXR1846_i), EC 1.3.1.10, 2.3.1.85
   H(+) + trans-Hex-2-enoyl-[acp] + NADPH <-> Hexanoyl-[acp] + NADP(+)  (intracellular)
   Genes: SATW20_10080
   KEGG R04956

36. Octanoyl-[acyl-carrier protein]:malonyl-CoA C-acyltransferase(decarboxylating, oxoacyl- and enoyl-reducing and thioester-hydrolysing) (MNXR1848_i), EC 1.3.1.10, 2.3.1.85
   H(+) + trans-Oct-2-enoyl-[acp] + NADPH <-> NADP(+) + octanoyl-[acyl-carrier protein]  (intracellular)
   Genes: SATW20_10080
   KEGG R04959

37. Butyryl-[acyl-carrier protein]:malonyl-CoA C-acyltransferase(decarboxylating, oxoacyl- and enoyl-reducing and thioester-hydrolysing) (MNXR1844_i), EC 1.3.1.10
   H(+) + But-2-enoyl-[acyl-carrier protein] + NADPH <-> Butyryl-[acp] + NADP(+)  (intracellular)
   Genes: SATW20_10080
   KEGG R04430

38. butyryl-[acyl-carrier protein]:malonyl-[acyl-carrier-protein] C-acyltransferase (decarboxylating) (MNXR36125_i), EC 2.3.1.179, 2.3.1.180, 2.3.1.41, 2.3.1.85, 2.3.1.86
   CO(2) + 3-Oxohexanoyl-[acp] + holo-[acyl-carrier protein] <-> carboxyacetyl-[acyl-carrier protein] + Butyryl-[acp]  (intracellular)
   Genes: SATW20_09830
   KEGG R04952

39. Butyryl-[acyl-carrier protein]:malonyl-CoA C-acyltransferase(decarboxylating, oxoacyl- and enoyl-reducing) (MNXR1843_i), EC 1.3.1.9, 2.3.1.86
   H(+) + NADH(2-) + But-2-enoyl-[acyl-carrier protein] <-> Butyryl-[acp] + NAD(+)  (intracellular)
   Genes: SATW20_10080
   KEGG R04429

40. Octanoyl-[acyl-carrier protein]:malonyl-[acyl-carrier-protein] C-acyltransferase (decarboxylating) (MNXR36127_i), EC 2.3.1.179, 2.3.1.180, 2.3.1.41, 2.3.1.85, 2.3.1.86
   CO(2) + 3-Oxodecanoyl-[acp] + holo-[acyl-carrier protein] <-> carboxyacetyl-[acyl-carrier protein] + octanoyl-[acyl-carrier protein]  (intracellular)
   Genes: SATW20_09830
   KEGG R04960

41. Malonyl-CoA:[acyl-carrier-protein] S-malonyltransferase (MNXR35619_i), EC 2.3.1.0, 2.3.1.39, 2.3.1.85, 2.3.1.86
   CoA + carboxyacetyl-[acyl-carrier protein] <-> malonyl-CoA(5-) + holo-[acyl-carrier protein]  (intracellular)
   Genes: SATW20_12240
   KEGG R01626

42. Acetyl-CoA:carbon-dioxide ligase (ADP-forming) (MNXR358_i), EC 6.4.1.2
   H(+) + malonyl-CoA(5-) + ADP + phosphate <-> acetyl-CoA(4-) + ATP + bicarbonate  (intracellular)
   Genes: SATW20_15230 or SATW20_15240 or SATW20_16010 or SATW20_16020 or SATW20_16910 or SATW20_16920
   KEGG R00742

43. Palmitate:CoA ligase (AMP-forming) (MNXR2003_i), EC 6.2.1.12, 6.2.1.3
   diphosphate(3-) + AMP + palmitoyl-CoA <-> palmitate + CoA + ATP  (intracellular)
   Genes: SATW20_02350
   KEGG R01280